Pathway: Integrated stress response (ISR) signaling pathway - Pseudomonas aeruginosa B18
KEGG pathway sech04156
Organism: Pseudomonas aeruginosa B18 (Prokaryotes > Bacteria > other Gammaproteobacteria > Pseudomonas)
Derived from the reference map by orthology, which does not show that the pathway is active here.
Class: Cellular Processes > Cell growth and death

Genes
B18_12145: molecular chaperone DnaK [K04043]
B18_14425: chaperonin GroEL [K04077; EC 5.6.1.7]
